Glycine, serine and threonine metabolism in Bifidobacterium adolescentis ATCC 15703
Subsystem of Baa15703 (hariszaf/metabolic_toy_model), a genome-scale metabolic model of Bifidobacterium adolescentis ATCC 15703. It holds 21 reactions and 23 genes.
The model file names no subsystems; reactions are grouped by the subsystem or pathway that their identifiers have in BiGG, VMH, KEGG or MetaCyc, so a group may be only a fragment of its pathway.

1. ATP:L-aspartate 4-phosphotransferase, EC 2.7.2.4
   ATP + L-Aspartate <=> ADP + 4-Phospho-L-aspartate  (cytosol)
   Genes: ENSB:ogQ_vpvltPVFty0 or ENSB:DetMk2WGMT0C-Rv

2. L-Aspartate-4-semialdehyde:NADP+ oxidoreductase (phosphorylating), EC 1.2.1.11
   NADPH + H+ + 4-Phospho-L-aspartate => NADP + Phosphate + L-Aspartate4-semialdehyde  (cytosol)
   Genes: ENSB:L2fTF2C7meNcNYx

3. L-Homoserine:NAD+ oxidoreductase, EC 1.1.1.3
   NAD + L-Homoserine <=> NADH + H+ + L-Aspartate4-semialdehyde  (cytosol)
   Genes: ENSB:da-7H2iknN0Su7e

4. L-Homoserine:NADP+ oxidoreductase, EC 1.1.1.3
   NADP + L-Homoserine <=> NADPH + H+ + L-Aspartate4-semialdehyde  (cytosol)
   Genes: ENSB:da-7H2iknN0Su7e

5. ATP:(R)-glycerate 3-phosphotransferase, EC 2.7.1.31
   ATP + Glycerate => ADP + H+ + 3-Phosphoglycerate  (cytosol)
   Genes: ENSB:bHjs5JmM-6LL_LN

6. 3-Phospho-D-glycerate:NAD+ 2-oxidoreductase, EC 1.1.1.95
   NAD + 3-Phosphoglycerate <=> NADH + H+ + 3-Phosphonooxypyruvate  (cytosol)
   Genes: ENSB:X8Xo_64-ZyqikBm or ENSB:5E92S2c5gMygBWj

7. 3-Phosphoserine:2-oxoglutarate aminotransferase, EC 2.6.1.52
   2-Oxoglutarate + phosphoserine <=> L-Glutamate + 3-Phosphonooxypyruvate  (cytosol)
   Genes: ENSB:U8af5Z7jGjRalAp

8. ATP:L-homoserine O-phosphotransferase, EC 2.7.1.39
   ATP + L-Homoserine => ADP + H+ + O-Phospho-L-homoserine  (cytosol)
   Genes: ENSB:3npxfpW_QGx23yB

9. O-phospho-L-homoserine phosphate-lyase (adding water;L-threonine-forming), EC 4.2.3.1, 4.2.99.2
   H2O + O-Phospho-L-homoserine => Phosphate + L-Threonine  (cytosol)
   Genes: ENSB:43cCiFiFokP1z68

10. L-threonine ammonia-lyase (2-oxobutanoate-forming), EC 4.3.1.19
   L-Threonine => NH3 + 2-Oxobutyrate  (cytosol)
   Genes: ENSB:67Lf65Uh8wut8hF

11. L-threonine acetaldehyde-lyase (glycine-forming), EC 4.1.2.5
   L-Threonine <=> Glycine + Acetaldehyde  (cytosol)
   Genes: ENSB:ldn7JxyFC0ly_Nt

12. 5,10-Methylenetetrahydrofolate:glycine hydroxymethyltransferase, EC 2.1.2.1
   H2O + Glycine + 5-10-Methylenetetrahydrofolate <=> L-Serine + Tetrahydrofolate  (cytosol)
   Genes: ENSB:gAbO0BeoX0xsFxh

13. L-serine ammonia-lyase, EC 4.2.1.13, 4.3.1.17, 4.3.1.19
   L-Serine => NH3 + Pyruvate  (cytosol)
   Genes: ENSB:67Lf65Uh8wut8hF or (ENSB:GuYWA7fIdnmARYC and ENSB:GuYWA7fIdnmARYC)

14. L-serine hydro-lyase [adding 1-C-(indol-3-yl)glycerol 3-phosphate; L-tryptophan and glyceraldehyde-3-phosphate-forming], EC 4.2.1.20
   L-Serine + Indoleglycerol phosphate => H2O + L-Tryptophan + Glyceraldehyde3-phosphate  (cytosol)
   Genes: ENSB:x3wo27almBfkgUd and ENSB:dVPJ2z23Rg9oxnk

15. L-serine hydro-lyase (adding homocysteine; L-cystathionine-forming), EC 4.2.1.22
   L-Serine + Homocysteine <=> H2O + (2R)-2-azaniumyl-4-{[(2R)-2-azaniumyl-2-carboxylatoethyl]sulfanyl}butanoate  (cytosol)
   Genes: ENSB:zFiG-AZTAdH1M53

16. S-aminomethyldihydrolipoylprotein:(6S)-tetrahydrofolate aminomethyltransferase (ammonia-forming), EC 2.1.2.10
   Tetrahydrofolate + S-Aminomethyldihydrolipoylprotein => NH3 + 5-10-Methylenetetrahydrofolate + Dihydrolipolprotein  (cytosol)
   Genes: ENSB:nLA3sN9uhjKm20-

17. dihydrolipoylprotein:NAD+ oxidoreductase, EC 1.8.1.4
   NAD + Dihydrolipolprotein <=> NADH + H+ + Lipoylprotein  (cytosol)
   Genes: ENSB:nKsyR41VkCv03bs

18. L-Allothreonine acetaldehyde-lyase, EC 4.1.2.48, 4.1.2.49, 4.1.2.5
   L-Allothreonine <=> Glycine + Acetaldehyde  (cytosol)
   Genes: ENSB:ldn7JxyFC0ly_Nt

19. O-phospho-L-serine phosphohydrolase, EC 3.1.3.3
   H2O + phosphoserine => Phosphate + L-Serine  (cytosol)
   Genes: ENSB:1y6GmWzPubV-zAQ

20. L-cystathionine cysteine-lyase (deaminating; 2-oxobutanoate-forming), EC 4.4.1.1
   H2O + Cystathionine => NH3 + L-Cysteine + 2-Oxobutyrate  (cytosol)
   Genes: ENSB:tkxzFmpE9sQa1tz or ENSB:hpUpp9nyUmsI8WO

21. choline dehydrogenase, EC 1.1.1.1
   NAD + Choline <=> NADH + H+ + Betaine aldehyde  (cytosol)
   Genes: ENSB:3yLfAyA1WkAyWIT